One subsystem of KBase model GCF_000007625.1, a genome-scale metabolic model of Clostridium tetani E88: 13 reactions and 17 genes.
The model file names no subsystems; reactions are grouped by the subsystem or pathway that their identifiers have in BiGG, VMH, KEGG or MetaCyc, so a group may be only a fragment of its pathway.

reaction | equation | compartment | EC | gene rule | PMID
dihydrolipoylprotein:NAD+ oxidoreductase | NAD + Dihydrolipolprotein <=> NADH + H+ + Lipoylprotein | cytosol | 1.8.1.4 | lpdA | -
ATP:L-aspartate 4-phosphotransferase | ATP + L-Aspartate <=> ADP + 4-Phospho-L-aspartate | cytosol | 2.7.2.4 | dapG and CTC_RS12080 | -
L-Aspartate-4-semialdehyde:NADP+ oxidoreductase (phosphorylating) | NADPH + H+ + 4-Phospho-L-aspartate => NADP + Phosphate + L-Aspartate4-semialdehyde | cytosol | 1.2.1.11 | CTC_RS11775 | -
L-Homoserine:NAD+ oxidoreductase | NAD + L-Homoserine <=> NADH + H+ + L-Aspartate4-semialdehyde | cytosol | 1.1.1.3 | CTC_RS04445 and CTC_RS12075 | -
L-Homoserine:NADP+ oxidoreductase | NADP + L-Homoserine <=> NADPH + H+ + L-Aspartate4-semialdehyde | cytosol | 1.1.1.3 | CTC_RS04445 and CTC_RS12075 | -
ATP:(R)-glycerate 3-phosphotransferase | ATP + Glycerate <=> ADP + H+ + 3-Phosphoglycerate | cytosol | 2.7.1.31 | CTC_RS03500 | -
3-Phospho-D-glycerate:NAD+ 2-oxidoreductase | NAD + 3-Phosphoglycerate <=> NADH + H+ + 3-Phosphonooxypyruvate | cytosol | 1.1.1.95 | CTC_RS04215 and serA | -
ATP:L-homoserine O-phosphotransferase | ATP + L-Homoserine <=> ADP + H+ + O-Phospho-L-homoserine | cytosol | 2.7.1.39 | thrB | -
O-phospho-L-homoserine phosphate-lyase (adding water;L-threonine-forming) | H2O + O-Phospho-L-homoserine => Phosphate + L-Threonine | cytosol | 4.2.3.1, 4.2.99.2 | thrC and thrC | -
L-threonine ammonia-lyase (2-oxobutanoate-forming) | L-Threonine => NH3 + 2-Oxobutyrate | cytosol | 4.3.1.19 | ilvA | -
L-threonine acetaldehyde-lyase (glycine-forming) | L-Threonine <=> Glycine + Acetaldehyde | cytosol | 4.1.2.5 | ltaE | -
O-phospho-L-serine phosphohydrolase | H2O + phosphoserine => Phosphate + L-Serine | cytosol | 3.1.3.3 | CTC_RS09010 and CTC_RS04880 | -
L-serine ammonia-lyase | L-Serine <=> NH3 + Pyruvate | cytosol | 4.2.1.13, 4.3.1.17, 4.3.1.19 | sdaAB and sdaAA | -

Genes: sdaAB, sdaAA, lpdA, dapG, CTC_RS12080, CTC_RS03500, CTC_RS04445, CTC_RS12075, CTC_RS11775, ilvA, thrB, CTC_RS09010, CTC_RS04880, thrC, CTC_RS04215, serA, ltaE

Subsystem: Glycine, serine and threonine metabolism